PENTOSE PHOSPHATE PATHWAY in an organism or community that the file does not name
Subsystem of reduced_model_WT_P2_Bio141_with_exchange_reactions (LewisLabUCSD/iCHO3K), a genome-scale metabolic model of an organism or community that the file does not name. It holds 31 reactions and 30 genes.

reaction | equation | compartment | EC | gene rule | PMID
5DGLCNR: 5-dehydro-D-gluconate reductase | NADP+ + d-gluconate ⇌ H+ + NADPH + 5-dehydro-d-gluconate | cytosol | 1.1.1, 1.1.1.69 | - | -
GapFill-R01738 | NAD+ + d-gluconate ⇌ H+ + NADH + 5-dehydro-d-gluconate | cytosol | - | Akr1b1 or Akr1b8 | -
ARABR: arabinose reductase | H+ + NADPH + l-arabinose → NADP+ + l arabinitol c5h12o5 | cytosol | 1.1.1.2, 1.1.1.21 | Akr1b8 or Akr1b1 or LOC100757262 or LOC100758120 | -
ABTD: L-arabinitol 4-dehydrogenase | NAD+ + l arabinitol c5h12o5 ⇌ H+ + NADH + l-xylulose | cytosol | 1.1.1.12 | - | -
XYLUR: xylulose reductase | H+ + NADPH + l-xylulose ⇌ NADP+ + xylitol c5h12o5 | cytosol | 1.1.1.10 | Dcxr | -
HMR_4592: Xylitol:NADP+ Oxidoreductase | H+ + NADPH + aldehydo-d-xylose ⇌ NADP+ + xylitol c5h12o5 | cytosol | - | Akr1b1 or Akr1b8 or LOC100757262 or LOC100758120 | -
XYLTD_Dr: xylitol dehydrogenase (D-xyulose-forming) | NAD+ + xylitol c5h12o5 ⇌ H+ + NADH + d-xylulose | cytosol | - | - | -
BiGGRxn39: Gluconokinase | atp c10h12n5o13p3 [cytosol] + d-gluconate [cytosol] ⇌ H+ [cytosol] + adp c10h12n5o10p2 [cytosol] + 6-phospho-d-gluconate [endoplasmic reticulum] | several | - | Idnk or LOC103158792 | -
GNDer: phosphogluconate dehydrogenase, endoplasmic reticulum | 6-phospho-d-gluconate + NADP+ → co2 + NADPH + d-ribulose 5-phosphate(2-) | endoplasmic reticulum | 1.1.1.351, 1.1.1.44 | Pgd | -
r0249: D-Ribose-5-phosphate ketol-isomerase Pentose phosphate pathway EC:5.3.1.6 | alpha-d-ribose 5-phosphate ⇌ d-ribulose 5-phosphate(2-) | endoplasmic reticulum | 5.3.1.6 | LOC100763768 or Rpia or LOC100774704 | -
G6PDH1rer: glucose-6-phosphate dehydrogenase, endoplasmic reticulum | d-glucose 6-phosphate + NAD+ ⇌ H+ + 6-phospho-d-glucono-1,5-lactone + NADH | endoplasmic reticulum | - | H6pd or G6pd | -
G6PDH2rer: glucose 6-phosphate dehydrogenase, endoplasmic reticulum | d-glucose 6-phosphate + NADP+ ⇌ H+ + 6-phospho-d-glucono-1,5-lactone + NADPH | endoplasmic reticulum | - | H6pd or G6pd | -
PGLer: 6-phosphogluconolactonase, endoplasmic reticulum | h2o + 6-phospho-d-glucono-1,5-lactone → H+ + 6-phospho-d-gluconate | endoplasmic reticulum | 3.1.1.31 | H6pd | -
G6PDH2r: Glucose 6-Phosphate Dehydrogenase | 3 NADP+ + 3 d-glucose 6-phosphate → 3 H+ + 3 NADPH + 3 6-phospho-d-glucono-1,5-lactone | cytosol | 1.1.1.363, 1.1.1.49 | G6pd | -
PGL: 6-phosphogluconolactonase | h2o + 6-phospho-d-glucono-1,5-lactone → H+ + 6-phospho-d-gluconate | cytosol | 3.1.1.31 | Pgls | -
GAUGE-R10221 | NAD+ + 6-phospho-d-gluconate ⇌ NADH + co2 + d-ribulose 5-phosphate(2-) | cytosol | - | Pgd | -
RPE: ribulose 5-phosphate 3-epimerase | d-ribulose 5-phosphate(2-) ⇌ d-xylulose 5-phosphate(2-) | cytosol | 5.1.3.1 | Rpe | -
TKT1: transketolase | alpha-d-ribose 5-phosphate + d-xylulose 5-phosphate(2-) ⇌ glyceraldehyde 3-phosphate + sedoheptulose 7-phosphate | cytosol | 2.2.1.1 | Tktl1 or Tkt or Tktl2 | -
TALA: transaldolase | glyceraldehyde 3-phosphate + sedoheptulose 7-phosphate ⇌ d-fructose 6-phosphate + d-erythrose 4-phosphate | cytosol | 2.2.1.2 | Taldo1 or LOC100773203 | -
TKT2: transketolase | d-xylulose 5-phosphate(2-) + d-erythrose 4-phosphate ⇌ d-fructose 6-phosphate + glyceraldehyde 3-phosphate | cytosol | 2.2.1.1 | Tktl1 or Tkt or Tktl2 | -
RPI: ribose-5-phosphate isomerase | alpha-d-ribose 5-phosphate ⇌ d-ribulose 5-phosphate(2-) | cytosol | 5.3.1.6 | LOC100763768 or Rpia or LOC100774704 | -
GND: phosphogluconate dehydrogenase | NADP+ + 6-phospho-d-gluconate → co2 + NADPH + d-ribulose 5-phosphate(2-) | cytosol | 1.1.1.351, 1.1.1.44 | Pgd | -
GULNDer: gulonate dehydrogenase, endoplasmic reticulum | H+ + NADPH + d-glucuronate ⇌ NADP+ + l-gulonate | endoplasmic reticulum | 1.1.1.19, 1.1.1.2 | Akr1a1 | -
PPM: phosphopentomutase | alpha-d-ribose 1-phosphate ⇌ alpha-d-ribose 5-phosphate | cytosol | 5.4.2, 5.4.2.2, 5.4.2.7 | Pgm1 or Pgm2 | -
PRPPS: phosphoribosylpyrophosphate synthetase | atp c10h12n5o13p3 + alpha-d-ribose 5-phosphate ⇌ amp c10h12n5o7p + H+ + 5-phospho-alpha-d-ribose 1-diphosphate | cytosol | 2.7.6.1 | Prps2 or LOC100759137 or Prps1 or LOC100762070 | -
r0570: 2-Deoxy-D-ribose 1-phosphate 1,5-phosphomutase Pentose phosphate pathway EC:5.4.2.7 | 2-deoxy-d-ribose 1-phosphate ⇌ 2-deoxy-d-ribose 5-phosphate | cytosol | - | Pgm2 | -
DRPA: deoxyribose-phosphate aldolase | 2-deoxy-d-ribose 5-phosphate → acetaldehyde + glyceraldehyde 3-phosphate | cytosol | 4.1.2.4 | Dera | -
r0796: Ribitol:NAD+ 2-oxidoreductase Pentose and glucuronate interconversions EC:1.1.1.56 | H+ + NADH + d-ribose ⇌ NAD+ + ribitol | cytosol | 1.1.1.21 | - | -
GapFill-R01895 | NAD+ + ribitol ⇌ H+ + NADH + d-ribulose | cytosol | - | Sord | -
RBK_D: D-ribulokinase | atp c10h12n5o13p3 + d-ribulose → H+ + adp c10h12n5o10p2 + d-ribulose 5-phosphate(2-) | cytosol | - | Fggy | -
RE0124C: Gluconokinase | atp c10h12n5o13p3 + d-gluconate → H+ + adp c10h12n5o10p2 + 6-phospho-d-gluconate | cytosol | - | Idnk or LOC103158792 | -

Genes: Akr1b8, Akr1b1, LOC100757262, LOC100758120, Idnk, LOC103158792, Dera, H6pd, G6pd, Sord, Pgd, Akr1a1, Pgls, Pgm1, Pgm2, Prps2, LOC100759137, Prps1, LOC100762070, LOC100763768, Rpia, LOC100774704, Fggy, Rpe, Taldo1, LOC100773203, Tktl1, Tkt, Tktl2, Dcxr